One subsystem of 1241616.6 (emmamglass/PATHGENN), a genome-scale metabolic model of Staphylococcus aureus subsp. aureus DSM 20231: 28 reactions and 34 genes.
The model file names no subsystems; reactions are grouped by the subsystem or pathway that their identifiers have in BiGG, VMH, KEGG or MetaCyc, so a group may be only a fragment of its pathway.
Gene identifiers with a prefix, such as sac:SACOL2050, appear to be sequence matches in KEGG and can belong to other species.

1. L-Serine Ammonia-Lyase, EC 4.2.1.13, 4.3.1.17, 4.3.1.19
   L-Serine -> NH3 + Pyruvate  (cytosol)
   Genes: sac:SACOL2050 or pbf:CFX0092_A0351 or sam:MW1327 or sau:SA2318 or sau:SA2319

2. Serine--Pyruvate Aminotransferase, EC 2.6.1.51
   Pyruvate + L-Serine <-> L-Alanine + Hydroxypyruvate  (cytosol)
   Genes: par:Psyc_1388

3. D-Glycerate Dehydrogenase, EC 1.1.1.26, 1.1.1.29, 1.1.1.81
   Glycerate + NAD <-> Hydroxypyruvate + NADH + H+  (cytosol)
   Genes: sav:SAV0930 or bpf:BpOF4_16080 or sam:MW2224

4. D-Glycerate Dehydrogenase, EC 1.1.1.79, 1.1.1.81
   NADP + Glycerate <-> NADPH + H+ + Hydroxypyruvate  (cytosol)
   Genes: bpf:BpOF4_16080

5. Serine--Glyoxylate Aminotransferase, EC 2.6.1.45
   Glyoxalate + L-Serine <-> Glycine + Hydroxypyruvate  (cytosol)
   Genes: par:Psyc_1388

6. 5,10-Methylenetetrahydrofolate:glycine hydroxymethyltransferase, EC 2.1.2.1
   L-Serine + Tetrahydrofolate <-> H2O + Glycine + 5-10-Methylenetetrahydrofolate  (cytosol)
   Genes: sau:SA1915

7. Glycine Transaminase, EC 2.6.1.4, 2.6.1.44
   L-Glutamate + Glyoxalate <-> 2-Oxoglutarate + Glycine  (cytosol)
   Genes: par:Psyc_1388

8. Glycine-Cleavage Complex (Lipoylprotein), Mitochondrial, EC 1.4.4.2
   Glycine + H+ + Lipoylprotein <-> CO2 + S-Aminomethyldihydrolipoylprotein  (cytosol)
   Genes: sam:MW1487 or sam:MW1488

9. S-Aminomethyldihydrolipoylprotein:(6S)-Tetrahydrofolate Aminomethyltransferase (Ammonia-Forming), EC 2.1.2.10
   Tetrahydrofolate + S-Aminomethyldihydrolipoylprotein <-> NH3 + 5-10-Methylenetetrahydrofolate + Dihydrolipolprotein  (cytosol)
   Genes: sau:SA1367

10. dihydrolipoylprotein:NAD+ oxidoreductase, EC 1.8.1.4
   NAD + Dihydrolipolprotein <-> Lipoylprotein + NADH + H+  (cytosol)
   Genes: sam:MW1471 or sao:SAOUHSC_01043

11. Acetyl-Coa:Glycine C-Acetyltransferase, EC 2.3.1.29
   Acetyl-CoA + Glycine <-> CoA + L-2-Amino-acetoacetate  (cytosol)
   Genes: sac:SACOL0596

12. L-Threonine:NAD+ oxidoreductase, EC 1.1.1.103
   NAD + L-Threonine <-> L-2-Amino-acetoacetate + NADH + H+  (cytosol)
   Genes: spib:G8759_17270

13. Rxn0-5234.M.Chlamyexp.L-Allo-Threonine, EC 4.1.2.48, 4.1.2.49, 4.1.2.5
   L-Allothreonine <-> Glycine + Acetaldehyde  (cytosol)
   Genes: sau:SA1154

14. Threonine Aldolase, EC 4.1.2.5
   L-Threonine <-> Glycine + Acetaldehyde  (cytosol)
   Genes: sau:SA1154

15. Homoserine Dehydrogenase, EC 1.1.1.3
   L-Homoserine + NAD <-> L-Aspartate4-semialdehyde + NADH + H+  (cytosol)
   Genes: sau:SA1164

16. Homoserine Dehydrogenase, EC 1.1.1.3
   NADP + L-Homoserine <-> NADPH + H+ + L-Aspartate4-semialdehyde  (cytosol)
   Genes: sau:SA1164

17. Aspartate-Semialdehyde Dehydrogenase, EC 1.2.1.11
   NADPH + H+ + 4-Phospho-L-aspartate <-> NADP + Phosphate + L-Aspartate4-semialdehyde  (cytosol)
   Genes: kci:CKCE_0405 or sac:SACOL1429

18. Creatine amidinohydrolase, EC 3.5.3.3
   Creatine + H2O -> Urea + Sarcosine  (cytosol)
   Genes: mamo:A6B35_32655

19. Tryptophan Synthase, EC 4.2.1.20
   L-Serine + Indoleglycerol phosphate <-> H2O + L-Tryptophan + Glyceraldehyde3-phosphate  (cytosol)
   Genes: sam:MW1259 or sam:MW1260

20. ATP:L-homoserine O-phosphotransferase, EC 2.7.1.39
   ATP + L-Homoserine -> ADP + H+ + O-Phospho-L-homoserine  (cytosol)
   Genes: sac:SACOL1364

21. O-Phospho-L-homoserine phospho-lyase (adding water), EC 4.2.3.1, 4.2.99.2
   O-Phospho-L-homoserine + H2O -> Phosphate + L-Threonine  (cytosol)
   Genes: sam:MW1216 or cfm:BJL90_20215

22. L-serine dehydratase, EC 4.3.1.19
   L-Threonine -> 2-Oxobutyrate + NH3  (cytosol)
   Genes: sac:SACOL2050 or pbf:CFX0092_A0351 or sam:MW1327

23. R09800, EC 3.5.4.44
   Ectoine + H2O <-> (2S)-2-acetamido-4-aminobutanoate  (cytosol)
   Genes: bfd:NCTC4823_03387 or bco:Bcell_3360

24. Aspartate Kinase, EC 2.7.2.4
   ATP + L-Aspartate <-> 4-Phospho-L-aspartate + ADP  (cytosol)
   Genes: sau:SA1163 or sao:SAOUHSC_01394

25. Betaine-Aldehyde Dehydrogenase, EC 1.2.1.8
   Betaine aldehyde + H2O + NAD <-> BET + NADH + 2 H+  (cytosol)
   Genes: sam:MW2532

26. P-Cumic Alcohol:Nadp+ Oxidoreductase, EC 1.2.1.8
   H2O + NADP + Betaine aldehyde <-> NADPH + 2 H+ + BET  (cytosol)
   Genes: sam:MW2532

27. Cystathionine gamma-lyase, EC 4.4.1.1
   Cystathionine + H2O -> NH3 + L-Cysteine + 2-Oxobutyrate  (cytosol)
   Genes: sac:SACOL0503

28. Phosphoglycerate Dehydrogenase, EC 1.1.1.95
   NAD + 3-Phosphoglycerate <-> 3-Phosphonooxypyruvate + NADH + H+  (cytosol)
   Genes: sac:SACOL1773

Subsystem: Glycine, serine and threonine metabolism